One subsystem of KBase model GCF_000143965.1, a genome-scale metabolic model of Desulfarculus baarsii DSM 2075: 5 reactions and 4 genes.
The model file names no subsystems; reactions are grouped by the subsystem or pathway that their identifiers have in BiGG, VMH, KEGG or MetaCyc, so a group may be only a fragment of its pathway.

1. pyridoxine 5'-phosphate synthase, EC 2.6.99.2
   1-deoxy-D-xylulose5-phosphate + 3-Amino-2-oxopropyl phosphate => 2 H2O + Phosphate + H+ + Pyridoxine phosphate  (cytosol)
   Genes: DEBA_RS04755
   KEGG R05838

2. D-erythrose 4-phosphate:NAD+ oxidoreductase, EC 1.2.1.72
   H2O + NAD + D-Erythrose4-phosphate => NADH + 2 H+ + 4-Phosphoerythronate  (cytosol)
   Genes: DEBA_RS02680
   KEGG R01825

3. NAD-dependent threonine 4-phosphate dehydrogenase, EC 1.1.1.262
   NAD + 4-(Phosphonooxy)-threonine <=> NADH + H+ + 2-Amino-3-oxo-4-phosphonooxybutyrate  (cytosol)
   Genes: DEBA_RS13600
   KEGG R05681

4. O-Phospho-4-hydroxy-L-threonine phospho-lyase (adding water), EC 4.2.3.1
   H2O + 4-(Phosphonooxy)-threonine => Phosphate + 4-Hydroxy-L-threonine  (cytosol)
   Genes: DEBA_RS06790
   KEGG R05086

5. Pyridoxal 5-phosphate synthase
   L-Glutamine + Glyceraldehyde3-phosphate + D-Ribulose5-phosphate => 3 H2O + Phosphate + Pyridoxal phosphate + L-Glutamate + H+  (cytosol)

Genes: DEBA_RS04755, DEBA_RS02680, DEBA_RS13600, DEBA_RS06790

Subsystem: Vitamin B6 metabolism